AGORA2 Acinetobacter baumannii Naval 17, a genome-scale metabolic model of Acinetobacter baumannii Naval 17: subsystems with one or two reactions

1. Salicylate hydroxylase (EC 1.14.13.1)
   1-Hydroxy-2-naphthoate + 2 H+ + NADH + O2 -> 1,2-Naphthalenediol + CO2 + H2O + NAD+  (cytosol)
   Genes: ACINNAV7_RS10155
2. salicylate,NADH:oxygen oxidoreductase (1-hydroxylating, decarboxylating), EC 1.14.13.1
   H+ + NADH + O2 + Salicylic acid, o-Hydroxybenzoic acid -> Catechol + CO2 + H2O + NAD+  (cytosol)
   Genes: ACINNAV7_RS10155
Subsystem: Polycyclic aromatic hydrocarbon degradation

1. 3-Hydroxypropionyl-CoA hydro-lyase
   3-hydroxypropanoyl-CoA(4-) <-> H2O + acryloyl-CoA(4-)  (cytosol)
   Genes: ACINNAV7_RS21245 or ACINNAV7_RS13800 or ACINNAV7_RS11495 or ACINNAV7_RS15530 or ACINNAV7_RS05480 or ACINNAV7_RS12495
Subsystem: Carbon fixation pathways in prokaryotes

1. 4-Nitrophenyl phosphate phosphohydrolase, EC 3.1.3.1, 3.1.3.2, 3.1.3.41
   4-nitrophenyl phosphate(2-) + H2O -> H+ + phosphate + 4-Hydroxynitrobenzene, p-Nitrophenol  (cytosol)
   Genes: ACINNAV7_RS13275
Subsystem: Aminobenzoate degradation

1. 2 aminoethylphosphonate pyruvate transaminase, EC 2.6.1.37
   (2-Aminoethyl)phosphonate + Pyruvate -> L-alanine + Phosphonoacetaldehyde  (cytosol)
   Genes: ACINNAV7_RS21215
Subsystem: Phosphonate and phosphinate metabolism

1. Glucose-1-Phosphate Thymidylyltransferase, EC 2.7.7.24
   dTTP + D-Glucose 1-phosphate + H+ -> dTDP-glucose(2-) + Diphosphate  (cytosol)
2. DTDPglucose 4, 6-Dehydratase, EC 4.2.1.46
   dTDP-glucose(2-) -> dTDP-4-dehydro-6-deoxy-alpha-D-glucose(2-) + H2O  (cytosol)
Subsystem: Nucleotide sugar metabolism

1. UTP-Glucose-1-Phosphate Uridylyltransferase, EC 2.7.7.9
   D-Glucose 1-phosphate + H+ + UTP <-> Diphosphate + UDPglucose  (cytosol)
   Genes: ACINNAV7_RS11275
2. UDPglucose 4-Epimerase, EC 5.1.3.2
   UDPglucose <-> UDP-D-galactose(2-)  (cytosol)
   Genes: ACINNAV7_RS17445 or ACINNAV7_RS11290 or ACINNAV7_RS11255
Subsystem: Galactose metabolism

1. glutamyl-tRNA reductase, EC 1.2.1.70
   L-Glutamyl-tRNA(Glu) + H+ + NADPH -> L-Glutamate 1-semialdehyde + NADP+ + tRNA (Glu)  (cytosol)
   Genes: ACINNAV7_RS14935
2. Glutamyl-tRNA synthetase, EC 6.1.1.17
   ATP + L-glutamate + tRNA (Glu) -> AMP + L-Glutamyl-tRNA(Glu) + Diphosphate  (cytosol)
   Genes: ACINNAV7_RS09365
Subsystem: tRNA Charging

1. Carboxylic Acid Dissociation, EC 4.2.1.1
   CO2 + H2O <-> H+ + Bicarbonate  (cytosol)
   Genes: ACINNAV7_RS15740 or ACINNAV7_RS09470
Subsystem: Miscellaneous

1. isochorismatase, EC 3.3.2.1
   H2O + Isochorismate -> 2,3-Dihydro-2,3-dihydroxybenzoate + Pyruvate  (cytosol)
   Genes: ACINNAV7_RS09895
Subsystem: Biosynthesis of siderophore group nonribosomal peptides

1. Indole-3-pyruvate decarboxylase, EC 4.1.1.43, 4.1.1.74
   H+ + Indolepyruvate <-> CO2 + indol-3-ylacetaldehyde  (cytosol)
   Genes: ACINNAV7_RS06280
Subsystem: Transport, extracellular

1. phosphonoacetaldehyde hydrolase, EC 3.11.1.1
   H2O + Phosphonoacetaldehyde -> Acetaldehyde + phosphate  (cytosol)
   Genes: ACINNAV7_RS21220
Subsystem: Aminophosphonate metabolism

1. Inorganic Diphosphatase, EC 3.6.1.1
   H2O + Diphosphate -> H+ + 2 phosphate  (cytosol)
   Genes: ACINNAV7_RS11955
Subsystem: Oxidative phosphorylation

1. alpha,alpha-trehalose-phosphate synthase (UDP-forming), EC 2.4.1.15
   D-Glucose 6-phosphate + UDPglucose -> H+ + alpha,alpha-Trehalose 6-phosphate + UDP  (cytosol)
   Genes: ACINNAV7_RS14770
2. trehalose-phosphatase, EC 3.1.3.12
   H2O + alpha,alpha-Trehalose 6-phosphate -> phosphate + Trehalose  (cytosol)
   Genes: ACINNAV7_RS14775
Subsystem: Starch and sucrose metabolism